Tryptophan metabolism in Pseudomonas aeruginosa DK2
Subsystem of Path2Models BMID000000142746, a genome-scale metabolic model of Pseudomonas aeruginosa DK2. It holds 21 reactions and 31 genes.
The model assigns no subsystems; reactions are grouped by the KEGG pathway of their KEGG reaction, so a group may be only a fragment of its pathway. Arrows are two-way because the pipeline did not curate directions.

1. (S)-3-Hydroxybutanoyl-CoA hydro-lyase (MNXR1863_i), EC 4.2.1.-, 4.2.1.116, 4.2.1.17, 4.2.1.55
   H2O + crotonoyl-CoA(4-) <-> (S)-3-hydroxybutanoyl-CoA(4-)  (intracellular)
   Genes: PADK2_07130 or PADK2_09275 or PADK2_16560 or PADK2_16950 or PADK2_17005

2. (S)-3-Hydroxybutanoyl-CoA:NAD+ oxidoreductase (MNXR2899_i), EC 1.1.1.157, 1.1.1.211, 1.1.1.35
   H(+) + NADH(2-) + acetoacetyl-CoA(4-) <-> (S)-3-hydroxybutanoyl-CoA(4-) + NAD(+)  (intracellular)
   Genes: PADK2_09275 or PADK2_17005 or PADK2_06390 or PADK2_17570 or PADK2_28665

3. 2-oxoadipate dehydrogenase complex (MNXR103_i), EC 1.2.1.52, 1.2.4.2, 1.8.1.4, 2.3.1.61
   CoA + 2-oxoadipate(2-) + NAD(+) <-> NADH(2-) + CO(2) + glutaryl-CoA(5-)  (intracellular)
   Genes: PADK2_17780

4. Glutaryl-CoA:(acceptor) 2,3-oxidoreductase (decarboxylating) (MNXR58248_i), EC 1.3.8.6, 1.3.99.7
   CO(2) + crotonoyl-CoA(4-) + a reduced electron-transfer flavoprotein <-> Electron-transferring flavoprotein + glutaryl-CoA(5-)  (intracellular)
   Genes: PADK2_02245

5. Indole-3-acetaldehyde:NAD+ oxidoreductase (MNXR654_i), EC 1.2.1.3
   H2O + indole-3-acetaldehyde + NAD(+) <-> 2 H(+) + NADH(2-) + indole-3-acetate  (intracellular)
   Genes: PADK2_04215 or PADK2_15730 or PADK2_20550 or PADK2_25985

6. Indole-3-acetamide amidohydrolase (MNXR55042_i), EC 3.5.1.4
   H2O + indole-3-acetamide <-> NH4(+) + indole-3-acetate  (intracellular)
   Genes: PADK2_07440 or PADK2_22125 or PADK2_22625

7. 5-Hydroxykynurenamine:oxygen oxidoreductase(deaminating)(flavin-containing) (MNXR280_i), EC 1.4.3.4
   H2O + 5-hydroxykynurenamine + dioxygen <-> NH4(+) + H2O + hydrogen peroxide + quinoline-4,6-diol  (intracellular)
   Genes: PADK2_02120

8. 3-Hydroxykynurenamine:oxygen oxidoreductase(deaminating)(flavin-containing) (MNXR54910_i), EC 1.4.3.4
   dioxygen + 3-Hydroxykynurenamine <-> NH4(+) + hydrogen peroxide + quinoline-4,8-diol  (intracellular)
   Genes: PADK2_02120

9. 5-Hydroxytryptamine:oxygen oxidoreductase(deaminating)(flavin-containing) (MNXR276_i), EC 1.4.3.21, 1.4.3.22, 1.4.3.4
   H(+) + H2O + serotonin + dioxygen <-> H(+) + (5-hydroxyindol-3-yl)acetaldehyde + NH4(+) + hydrogen peroxide  (intracellular)
   Genes: PADK2_02120

10. 5-Hydroxyindoleacetaldehyde:NAD+ oxidoreductase (MNXR275_i), EC 1.2.1.3
   2 H(+) + NADH(2-) + (5-hydroxyindol-3-yl)acetate <-> (5-hydroxyindol-3-yl)acetaldehyde + H2O + NAD(+)  (intracellular)
   Genes: PADK2_04215 or PADK2_15730 or PADK2_20550 or PADK2_25985

11. 5-hydroxyindoleacetaldehyde:oxygen oxidoreductase (MNXR274_i), EC 1.2.3.1
   H(+) + (5-hydroxyindol-3-yl)acetate + hydrogen peroxide <-> (5-hydroxyindol-3-yl)acetaldehyde + H2O + dioxygen  (intracellular)
   Genes: PADK2_04215 or PADK2_15730 or PADK2_20550 or PADK2_25985

12. R02670 (MNXR46091_i), EC 1.11.1.21, 1.11.1.6
   2 H(+) + 2 hydrogen peroxide + 2 superoxide + Cinnavalininate <-> 2 3-hydroxyanthranilate + 4 dioxygen  (intracellular)
   Genes: PADK2_03490 or PADK2_14930 or PADK2_24500

13. 3-Hydroxy-L-kynurenine hydrolase (MNXR2978_i), EC 3.7.1.3
   H2O + 3-hydroxy-L-kynurenine zwitterion <-> H(+) + L-alanine zwitterion + 3-hydroxyanthranilate  (intracellular)
   Genes: PADK2_15250

14. Formylkynurenine hydrolase (MNXR3226_i), EC 3.7.1.3
   H(+) + N-formylanthranilate + L-alanine zwitterion <-> N-formyl-L-kynurenine zwitterion + H2O  (intracellular)
   Genes: PADK2_15250

15. N-Formyl-L-kynurenine amidohydrolase (MNXR2258_i), EC 3.5.1.9
   H(+) + L-kynurenine zwitterion + formate <-> N-formyl-L-kynurenine zwitterion + H2O  (intracellular)
   Genes: PADK2_15245

16. L-tryptophan:oxygen 2,3-oxidoreductase (decyclizing) (MNXR5138_i), EC 1.13.11.11, 1.13.11.52
   dioxygen + L-tryptophan zwitterion <-> N-formyl-L-kynurenine zwitterion  (intracellular)
   Genes: PADK2_12335

17. L-Kynurenine hydrolase (MNXR3184_i), EC 3.7.1.3
   H2O + L-kynurenine zwitterion <-> H(+) + anthranilate + L-alanine zwitterion  (intracellular)
   Genes: PADK2_15250

18. N-Formylanthranilate amidohydrolase (MNXR9861_i), EC 3.5.1.9
   H2O + N-formylanthranilate <-> H(+) + anthranilate + formate  (intracellular)
   Genes: PADK2_15245

19. Aryl-formylamine amidohydrolase (MNXR9863_i), EC 3.5.1.9
   H2O + 5-hydroxy-N-formylkynurenine <-> H(+) + 5-hydroxy-L-kynurenine + formate  (intracellular)
   Genes: PADK2_15245

20. Tryptamine:oxygen oxidoreductase(deaminating) (MNXR5148_i), EC 1.4.3.21, 1.4.3.22, 1.4.3.4
   H(+) + H2O + dioxygen + tryptaminium <-> H(+) + NH4(+) + hydrogen peroxide + indole-3-acetaldehyde  (intracellular)
   Genes: PADK2_02120

21. Acetyl-CoA:acetyl-CoA C-acetyltransferase (MNXR341_i), EC 2.3.1.16, 2.3.1.9
   CoA + acetoacetyl-CoA(4-) <-> 2 acetyl-CoA(4-)  (intracellular)
   Genes: PADK2_04700 or PADK2_06395 or PADK2_06990 or PADK2_12465 or PADK2_15645 or PADK2_17010 or PADK2_25400

Genes: PADK2_09275, PADK2_17005, PADK2_06390, PADK2_17570, PADK2_28665, PADK2_07130, PADK2_16560, PADK2_16950, PADK2_04700, PADK2_06395, PADK2_06990, PADK2_12465, PADK2_15645, PADK2_17010, PADK2_25400, PADK2_02245, PADK2_03490, PADK2_14930, PADK2_24500, PADK2_02120, PADK2_15245, PADK2_17780, PADK2_15250, PADK2_12335, PADK2_04215, PADK2_15730, PADK2_20550, PADK2_25985, PADK2_07440, PADK2_22125, PADK2_22625